Calvin cycle/Pentose phosphate pathway in Synechocystis sp. PCC 6803
Subsystem of Synechocystis sp. PCC 6803 (krotlkpt/syn6803), a genome-scale metabolic model of Synechocystis sp. PCC 6803. It holds 3 reactions and 4 genes.
The model file names no subsystems; reactions are grouped by the subsystem or pathway that their identifiers have in BiGG, VMH, KEGG or MetaCyc, so a group may be only a fragment of its pathway.

reaction | equation | compartment | EC | gene rule | PMID
GLYOX_1: PP0016 | (R)-S-Lactoylglutathione_cyt <=> Glutathione_cyt + Methylglyoxal_cyt | cytosol | 4.4.1.5 | slr0381 | -
PRUK: PP0012 | D-Ribulose 5-phosphate_cyt + ATP_cyt => ADP_cyt + D-Ribulose 1,5-bisphosphate_cyt | cytosol | 2.7.1.19 | sll1525 | -
PKETF: PP0018 | D-Fructose 6-phosphate_cyt + Orthophosphate_cyt => H2O_cyt + D-Erythrose 4-phosphate_cyt + Acetyl phosphate_cyt | cytosol | 4.1.2.22 | slr0453 or sll0529 | -